Pathway: Biosynthesis of cofactors - Magnetospirillum gryphiswaldense MSR-1 (part 2 of 2)
KEGG pathway mgry01240
Organism: Magnetospirillum gryphiswaldense MSR-1 (Prokaryotes > Bacteria > Alphaproteobacteria > Magnetospirillum)
Projected from a reference pathway through KEGG orthologs, so not all of it need apply to this organism.

## Riboflavin biosynthesis, plants and bacteria, GTP => riboflavin/FMN/FAD (module M00125, partly present)
2. 2,5-Diamino-6-(5-phospho-D-ribosylamino)pyrimidin-4(3H)-one => 5-Amino-6-(5'-phosphoribosylamino)uracil. 2,5-Diamino-6-(5-phospho-D-ribosylamino)pyrimidin-4(3H)-one + H2O <=> 5-Amino-6-(5'-phosphoribosylamino)uracil + Ammonia (R03459, EC 3.5.4.26). Catalysed by diaminohydroxyphosphoribosylaminopyrimidine deaminase / 5-amino-6-(5-phosphoribosylamino)uracil reductase: ribD (MSR1_10880).
3. 5-Amino-6-(5'-phosphoribosylamino)uracil => 5-Amino-6-(5'-phospho-D-ribitylamino)uracil. 5-Amino-6-(5'-phospho-D-ribitylamino)uracil + NADP+ <=> 5-Amino-6-(5'-phosphoribosylamino)uracil + NADPH + H+ (R03458, EC 1.1.1.193). Catalysed by diaminohydroxyphosphoribosylaminopyrimidine deaminase / 5-amino-6-(5-phosphoribosylamino)uracil reductase: ribD.
4. 5-Amino-6-(5'-phospho-D-ribitylamino)uracil => 5-Amino-6-(1-D-ribitylamino)uracil. Reaction R07280. No gene is listed for this step.
5. New starting compound: D-Ribulose 5-phosphate => L-3,4-Dihydroxybutan-2-one 4-phosphate. D-Ribulose 5-phosphate <=> L-3,4-Dihydroxybutan-2-one 4-phosphate + Formate (R07281, EC 4.1.99.12). Catalysed by 3,4-dihydroxy 2-butanone 4-phosphate synthase / GTP cyclohydrolase II: ribBA.
6. 5-Amino-6-(1-D-ribitylamino)uracil + L-3,4-Dihydroxybutan-2-one 4-phosphate => 6,7-Dimethyl-8-(D-ribityl)lumazine. 5-Amino-6-(1-D-ribitylamino)uracil + L-3,4-Dihydroxybutan-2-one 4-phosphate <=> 6,7-Dimethyl-8-(D-ribityl)lumazine + 2 H2O + Orthophosphate (R04457, EC 2.5.1.78). Catalysed by 6,7-dimethyl-8-ribityllumazine synthase: ribH1 (MSR1_10910).
7. 6,7-Dimethyl-8-(D-ribityl)lumazine => Riboflavin. 2 6,7-Dimethyl-8-(D-ribityl)lumazine <=> Riboflavin + 5-Amino-6-(1-D-ribitylamino)uracil (R00066, EC 2.5.1.9). Catalysed by riboflavin synthase: ribE (MSR1_10890).
8. Riboflavin => FMN. ATP + Riboflavin <=> ADP + FMN (R00549, EC 2.7.1.26). Catalysed by riboflavin kinase / FMN adenylyltransferase: ribF (MSR1_35930).
9. FMN => FAD. ATP + FMN <=> Diphosphate + FAD (R00161, EC 2.7.7.2). Catalysed by riboflavin kinase / FMN adenylyltransferase: ribF.

## Ubiquinone biosynthesis, prokaryotes, chorismate (+ polyprenyl-PP) => ubiquinol (module M00117, partly present)
1. Chorismate <=> 4-Hydroxybenzoate. Reaction R01302. No gene is listed for this step.
2. 4-Hydroxybenzoate + all-trans-Polyprenyl diphosphate => 4-Hydroxy-3-polyprenylbenzoate. all-trans-Polyprenyl diphosphate + 4-Hydroxybenzoate <=> 4-Hydroxy-3-polyprenylbenzoate + Diphosphate (R05000, EC 2.5.1.39). Catalysed by 4-hydroxybenzoate polyprenyltransferase: ubiA (MSR1_28160).
3. 4-Hydroxy-3-polyprenylbenzoate => 2-Polyprenylphenol. 2-Polyprenylphenol + CO2 <=> 4-Hydroxy-3-polyprenylbenzoate (R04985, EC 4.1.1.98). Catalysed by 4-hydroxy-3-polyprenylbenzoate decarboxylase: ubiD (MSR1_36380); flavin prenyltransferase: ubiX (MSR1_07760).
4. 2-Polyprenylphenol => 2-Polyprenyl-6-hydroxyphenol. Reaction R08768. No gene is listed for this step.
5. 2-Polyprenyl-6-hydroxyphenol => 2-Polyprenyl-6-methoxyphenol. 2-Polyprenyl-6-hydroxyphenol + S-Adenosyl-L-methionine <=> 2-Polyprenyl-6-methoxyphenol + S-Adenosyl-L-homocysteine (R08769, EC 2.1.1.222). Catalysed by 2-polyprenyl-6-hydroxyphenyl methylase / 3-demethylubiquinone-9 3-methyltransferase: ubiG_2 (MSR1_26050).
6. 2-Polyprenyl-6-methoxyphenol => 2-Methoxy-6-all-trans-polyprenyl-1,4-benzoquinol. 2-Polyprenyl-6-methoxyphenol + Oxygen <=> 2-Methoxy-6-all-trans-polyprenyl-1,4-benzoquinol + H2O (R12658, EC 1.14.13.-). Catalysed by 2-octaprenyl-6-methoxyphenol hydroxylase: ubiH (MSR1_30270).
7. 2-Methoxy-6-all-trans-polyprenyl-1,4-benzoquinol => 5-Methoxy-2-methyl-3-(all-trans-polyprenyl)benzene-1,4-diol. S-Adenosyl-L-methionine + 2-Methoxy-6-all-trans-polyprenyl-1,4-benzoquinol <=> S-Adenosyl-L-homocysteine + 5-Methoxy-2-methyl-3-(all-trans-polyprenyl)benzene-1,4-diol (R09737, EC 2.1.1.201). Catalysed by demethylmenaquinone methyltransferase / 2-methoxy-6-polyprenyl-1,4-benzoquinol methylase: ubiE_1 (MSR1_08220), ubiE_3 (MSR1_34640).
8. 5-Methoxy-2-methyl-3-(all-trans-polyprenyl)benzene-1,4-diol => 3-Demethylubiquinol. 5-Methoxy-2-methyl-3-(all-trans-polyprenyl)benzene-1,4-diol + Reduced acceptor + Oxygen <=> 3-Demethylubiquinol + Acceptor + H2O (R12067, EC 1.14.99.60). Catalysed by 3-demethoxyubiquinol 3-hydroxylase: coq7 (MSR1_17030).
9. 3-Demethylubiquinol => Ubiquinol. S-Adenosyl-L-methionine + 3-Demethylubiquinol <=> S-Adenosyl-L-homocysteine + Ubiquinol (R12657, EC 2.1.1.64). Catalysed by 2-polyprenyl-6-hydroxyphenyl methylase / 3-demethylubiquinone-9 3-methyltransferase: ubiG_2.

## Ubiquinone biosynthesis, O2-independent, prokaryotes, chorismate (+ polyprenyl-PP) => ubiquinol (module M00989, partly present)
1. Chorismate <=> 4-Hydroxybenzoate. Reaction R01302. No gene is listed for this step.
2. 4-Hydroxybenzoate + all-trans-Polyprenyl diphosphate => 4-Hydroxy-3-polyprenylbenzoate. Reaction R05000 (ubiA), as in step 2 of module M00117.
3. 4-Hydroxy-3-polyprenylbenzoate => 2-Polyprenylphenol. Reaction R04985 (ubiD, ubiX), as in step 3 of module M00117.
4. 2-Polyprenylphenol => 2-Polyprenyl-6-hydroxyphenol. 2-Polyprenylphenol + Prephenate + Acceptor <=> 2-Polyprenyl-6-hydroxyphenol + Phenylpyruvate + CO2 + Reduced acceptor (R13439, EC 1.97.1.15). Catalysed by 2-(all-trans-polyprenyl)phenol 6-hydroxylase (prephenate) UbiU: yhbU (MSR1_23330); 2-(all-trans-polyprenyl)phenol 6-hydroxylase (prephenate) UbiV: MSR1_23320.
5. 2-Polyprenyl-6-hydroxyphenol => 2-Polyprenyl-6-methoxyphenol. Reaction R08769 (ubiG_2), as in step 5 of module M00117.
6. 2-Polyprenyl-6-methoxyphenol => 2-Methoxy-6-all-trans-polyprenyl-1,4-benzoquinol. 2-Polyprenyl-6-methoxyphenol + Prephenate + Acceptor <=> 2-Methoxy-6-all-trans-polyprenyl-1,4-benzoquinol + Phenylpyruvate + CO2 + Reduced acceptor (R13440, EC 1.97.1.15). Catalysed by 2-(all-trans-polyprenyl)phenol 6-hydroxylase (prephenate) UbiU: yhbU; 2-(all-trans-polyprenyl)phenol 6-hydroxylase (prephenate) UbiV: MSR1_23320.
7. 2-Methoxy-6-all-trans-polyprenyl-1,4-benzoquinol => 5-Methoxy-2-methyl-3-(all-trans-polyprenyl)benzene-1,4-diol. Reaction R09737 (ubiE_1, ubiE_3), as in step 7 of module M00117.
8. 5-Methoxy-2-methyl-3-(all-trans-polyprenyl)benzene-1,4-diol => 3-Demethylubiquinol. 5-Methoxy-2-methyl-3-(all-trans-polyprenyl)benzene-1,4-diol + Prephenate + Acceptor <=> 3-Demethylubiquinol + Phenylpyruvate + CO2 + Reduced acceptor (R13441, EC 1.97.1.15). Catalysed by 2-(all-trans-polyprenyl)phenol 6-hydroxylase (prephenate) UbiU: yhbU; 2-(all-trans-polyprenyl)phenol 6-hydroxylase (prephenate) UbiV: MSR1_23320.
9. 3-Demethylubiquinol => Ubiquinol. Reaction R12657 (ubiG_2), as in step 9 of module M00117.

## De novo pyrimidine biosynthesis, glutamine (+ PRPP) => UMP (module M00051, partly present)
1. L-Glutamine => Carbamoyl phosphate. 2 ATP + L-Glutamine + HCO3- + H2O <=> 2 ADP + Orthophosphate + L-Glutamate + Carbamoyl phosphate (R00575, EC 6.3.5.5). Catalysed by carbamoyl-phosphate synthase large subunit: carB (MSR1_33230); carbamoyl-phosphate synthase small subunit: carA (MSR1_33240).
2. Carbamoyl phosphate => N-Carbamoyl-L-aspartate. Carbamoyl phosphate + L-Aspartate <=> Orthophosphate + N-Carbamoyl-L-aspartate (R01397, EC 2.1.3.2). Catalysed by aspartate carbamoyltransferase catalytic subunit: pyrB (MSR1_19090).
3. N-Carbamoyl-L-aspartate => (S)-Dihydroorotate. (S)-Dihydroorotate + H2O <=> N-Carbamoyl-L-aspartate (R01993, EC 3.5.2.3). Catalysed by dihydroorotase: allB (MSR1_17110), pyrC (MSR1_19080).
4. (S)-Dihydroorotate => Orotate. (S)-Dihydroorotate + Quinone <=> Orotate + Hydroquinone (R01868, EC 1.3.5.2). Catalysed by dihydroorotate dehydrogenase: pyrD (MSR1_33680).
5. Orotate + 5-Phospho-alpha-D-ribose 1-diphosphate => Orotidine 5'-phosphate. Orotidine 5'-phosphate + Diphosphate <=> Orotate + 5-Phospho-alpha-D-ribose 1-diphosphate (R01870, EC 2.4.2.10). Catalysed by orotate phosphoribosyltransferase: pyrE (MSR1_07380).
6. Orotidine 5'-phosphate => UMP. Orotidine 5'-phosphate <=> UMP + CO2 (R00965, EC 4.1.1.23). Catalysed by orotidine-5'-phosphate decarboxylase: pyrF (MSR1_25730).

## Thiamine biosynthesis, prokaryotes, AIR (+ DXP/tyrosine) => TMP/TPP (module M00127, partly present)
1. Sulfur-carrier protein => Adenylyl-[sulfur-carrier protein]. Reaction R07459. No gene is listed for this step.
2. Adenylyl-[sulfur-carrier protein] => Thiocarboxy-[sulfur-carrier protein]. Reaction R07461. No gene is listed for this step.
3. New starting compound: L-Tyrosine => Iminoglycine. Reaction R10246. No gene is listed for this step.
4. 1-Deoxy-D-xylulose 5-phosphate + Iminoglycine + Thiocarboxy-[sulfur-carrier protein] => 2-[(2R,5Z)-2-Carboxy-4-methylthiazol-5(2H)-ylidene]ethyl phosphate. 1-Deoxy-D-xylulose 5-phosphate + Iminoglycine + Thiocarboxy-[sulfur-carrier protein] <=> 2-[(2R,5Z)-2-Carboxy-4-methylthiazol-5(2H)-ylidene]ethyl phosphate + Sulfur-carrier protein + 2 H2O (R10247, EC 2.8.1.10). Catalysed by thiazole synthase: thiG (MSR1_16750).
5. 2-[(2R,5Z)-2-Carboxy-4-methylthiazol-5(2H)-ylidene]ethyl phosphate => 2-(2-Carboxy-4-methylthiazol-5-yl)ethyl phosphate. Reaction R09977. No gene is listed for this step.
6. New starting compound: Aminoimidazole ribotide => 4-Amino-2-methyl-5-(phosphooxymethyl)pyrimidine. Aminoimidazole ribotide + S-Adenosyl-L-methionine <=> 4-Amino-2-methyl-5-(phosphooxymethyl)pyrimidine + 5'-Deoxyadenosine + L-Methionine + Formate + CO (R03472, EC 4.1.99.17). Catalysed by phosphomethylpyrimidine synthase: thiC (MSR1_00790).
7. 4-Amino-2-methyl-5-(phosphooxymethyl)pyrimidine => 4-Amino-5-hydroxymethyl-2-methylpyrimidine diphosphate. ATP + 4-Amino-2-methyl-5-(phosphooxymethyl)pyrimidine <=> ADP + 4-Amino-5-hydroxymethyl-2-methylpyrimidine diphosphate (R04509, EC 2.7.4.7). Catalysed by hydroxymethylpyrimidine/phosphomethylpyrimidine kinase: thiD (MSR1_06140).
8. 4-Amino-5-hydroxymethyl-2-methylpyrimidine diphosphate + 2-(2-Carboxy-4-methylthiazol-5-yl)ethyl phosphate => Thiamin monophosphate. 4-Amino-5-hydroxymethyl-2-methylpyrimidine diphosphate + 2-(2-Carboxy-4-methylthiazol-5-yl)ethyl phosphate <=> Thiamin monophosphate + Diphosphate + CO2 (R10712, EC 2.5.1.3). Catalysed by thiamine-phosphate pyrophosphorylase: thiE (MSR1_06940), MSR1_31890.
9. Thiamin monophosphate => Thiamin diphosphate. ATP + Thiamin monophosphate <=> ADP + Thiamin diphosphate (R00617, EC 2.7.4.16). Catalysed by thiamine-monophosphate kinase: thiL (MSR1_10930).

## Pyridoxal phosphate biosynthesis, erythrose-4P => pyridoxal-P (module M00124, partly present)
1. D-Erythrose 4-phosphate <=> 4-Phospho-D-erythronate. Reaction R01825. No gene is listed for this step.
2. 4-Phospho-D-erythronate <=> 2-Oxo-3-hydroxy-4-phosphobutanoate. Reaction R04210. No gene is listed for this step.
3. 2-Oxo-3-hydroxy-4-phosphobutanoate <=> O-Phospho-4-hydroxy-L-threonine. O-Phospho-4-hydroxy-L-threonine + 2-Oxoglutarate <=> 2-Oxo-3-hydroxy-4-phosphobutanoate + L-Glutamate (R05085, EC 2.6.1.52). Catalysed by phosphoserine aminotransferase: serC (MSR1_06190).
4. O-Phospho-4-hydroxy-L-threonine => 2-Amino-3-oxo-4-phosphonooxybutyrate. O-Phospho-4-hydroxy-L-threonine + NAD+ <=> 2-Amino-3-oxo-4-phosphonooxybutyrate + NADH + H+ (R05681, EC 1.1.1.262). Catalysed by 4-hydroxythreonine-4-phosphate dehydrogenase: pdxA1 (MSR1_24300).
5. 2-Amino-3-oxo-4-phosphonooxybutyrate => 3-Amino-2-oxopropyl phosphate. 2-Amino-3-oxo-4-phosphonooxybutyrate <=> 3-Amino-2-oxopropyl phosphate + CO2 (R07406, EC 1.1.1.262). Catalysed by 4-hydroxythreonine-4-phosphate dehydrogenase: pdxA1.
6. 3-Amino-2-oxopropyl phosphate => Pyridoxine phosphate. 3-Amino-2-oxopropyl phosphate + 1-Deoxy-D-xylulose 5-phosphate <=> Pyridoxine phosphate + Orthophosphate + 2 H2O (R05838, EC 2.6.99.2). Catalysed by pyridoxine 5-phosphate synthase: pdxJ (MSR1_11780).
7. Pyridoxine phosphate => Pyridoxal phosphate. Pyridoxine phosphate + Oxygen <=> Hydrogen peroxide + Pyridoxal phosphate (R00278, EC 1.4.3.5). Catalysed by pyridoxamine 5'-phosphate oxidase: pdxH (MSR1_23440).

## Pantothenate biosynthesis, valine/L-aspartate => pantothenate (module M00119, partly present)
1. L-Valine <=> 3-Methyl-2-oxobutanoic acid. L-Valine + 2-Oxoglutarate <=> 3-Methyl-2-oxobutanoic acid + L-Glutamate (R01214, EC 2.6.1.42). Catalysed by branched-chain amino acid aminotransferase: dat_2 (MSR1_24770), ilvE (MSR1_35160).
2. 3-Methyl-2-oxobutanoic acid => 2-Dehydropantoate. 5,10-Methylenetetrahydrofolate + 3-Methyl-2-oxobutanoic acid + H2O <=> Tetrahydrofolate + 2-Dehydropantoate (R01226, EC 2.1.2.11). Catalysed by 3-methyl-2-oxobutanoate hydroxymethyltransferase: panB (MSR1_34240).
3. 2-Dehydropantoate => (R)-Pantoate. Reaction R02472. No gene is listed for this step.
4. New starting compound: L-Aspartate => beta-Alanine. L-Aspartate <=> beta-Alanine + CO2 (R00489, EC 4.1.1.11). Catalysed by aspartate 1-decarboxylase: panD (MSR1_27460).
5. (R)-Pantoate + beta-Alanine => Pantothenate. ATP + (R)-Pantoate + beta-Alanine <=> AMP + Diphosphate + Pantothenate (R02473, EC 6.3.2.1). Catalysed by pantoate--beta-alanine ligase: panC (MSR1_34250).

## C1-unit interconversion, prokaryotes (module M00140, partly present)
1. Tetrahydrofolate => 5,10-Methylenetetrahydrofolate. 5,10-Methylenetetrahydrofolate + Glycine + H2O <=> Tetrahydrofolate + L-Serine (R00945, EC 2.1.2.1). Catalysed by glycine hydroxymethyltransferase: glyA1 (MSR1_10860).
2. 5,10-Methylenetetrahydrofolate <=> 5,10-Methenyltetrahydrofolate. 5,10-Methylenetetrahydrofolate + NADP+ <=> 5,10-Methenyltetrahydrofolate + NADPH (R01220, EC 1.5.1.5). Catalysed by methylenetetrahydrofolate dehydrogenase (NADP+) / methenyltetrahydrofolate cyclohydrolase: folD (MSR1_33530).
3. 5,10-Methenyltetrahydrofolate <=> 10-Formyltetrahydrofolate. 5,10-Methenyltetrahydrofolate + H2O <=> 10-Formyltetrahydrofolate + H+ (R01655, EC 3.5.4.9). Catalysed by methylenetetrahydrofolate dehydrogenase (NADP+) / methenyltetrahydrofolate cyclohydrolase: folD.
4. 10-Formyltetrahydrofolate => Tetrahydrofolate. Reaction R00943. No gene is listed for this step.

## Further reactions
* 1,4-Dihydroxy-2-naphthoate + all-trans-Polyprenyl diphosphate => Demethylmenaquinol. all-trans-Polyprenyl diphosphate + 1,4-Dihydroxy-2-naphthoate <=> Demethylmenaquinol + Diphosphate + CO2 (R10757, EC 2.5.1.74). Catalysed by 1,4-dihydroxy-2-naphthoate polyprenyltransferase: menA (MSR1_08230).
* Demethylmenaquinol => Menaquinol. Demethylmenaquinol + S-Adenosyl-L-methionine <=> Menaquinol + S-Adenosyl-L-homocysteine (R09736, EC 2.1.1.163). Catalysed by demethylmenaquinone methyltransferase / 2-methoxy-6-polyprenyl-1,4-benzoquinol methylase: ubiE_1, ubiE_3.
* Coproporphyrin III => Fe-coproporphyrin III. Fe-coproporphyrin III + 2 H+ <=> Coproporphyrin III + Fe2+ (R11329, EC 4.99.1.9). Catalysed by protoporphyrin/coproporphyrin ferrochelatase: hemH.
* GDP-mannose <=> GDP-L-galactose (R00889, EC 5.1.3.18). Catalysed by GDP-D-mannose 3', 5'-epimerase: chmD (MSR1_39200).
* Glycine => 5-Aminolevulinate. Succinyl-CoA + Glycine <=> 5-Aminolevulinate + CoA + CO2 (R00830, EC 2.3.1.37). Catalysed by 5-aminolevulinate synthase: hemA_1 (MSR1_19020).
* 7,8-Dihydroneopterin => 6-(Hydroxymethyl)-7,8-dihydropterin. 7,8-Dihydroneopterin <=> Glycolaldehyde + 6-(Hydroxymethyl)-7,8-dihydropterin (R03504, EC 4.1.2.25). Catalysed by 7,8-dihydroneopterin aldolase/epimerase/oxygenase: folB (MSR1_17530).
* 6-(Hydroxymethyl)-7,8-dihydropterin => Dihydropteroate. 6-(Hydroxymethyl)-7,8-dihydropterin + 4-Aminobenzoate <=> Dihydropteroate + H2O (R03066, EC 2.5.1.15). Catalysed by dihydropteroate synthase: folP (MSR1_07140).
* 6-Hydroxymethyl-7,8-dihydropterin diphosphate => Dihydropteroate. 6-Hydroxymethyl-7,8-dihydropterin diphosphate + 4-Aminobenzoate <=> Diphosphate + Dihydropteroate (R03067, EC 2.5.1.15). Catalysed by dihydropteroate synthase: folP.
* Dihydropteroate => Dihydrofolate. ATP + Dihydropteroate + L-Glutamate <=> ADP + Orthophosphate + Dihydrofolate (R02237, EC 6.3.2.12, 6.3.2.17). Catalysed by dihydrofolate synthase / folylpolyglutamate synthase: fgs (MSR1_05700).
* D-Glucose 1-phosphate => UDP-glucose. UTP + D-Glucose 1-phosphate <=> Diphosphate + UDP-glucose (R00289, EC 2.7.7.9). Catalysed by UTP--glucose-1-phosphate uridylyltransferase: gtaB_1 (MSR1_23300), gtaB_2 (MSR1_26870).
* UDP-glucose => UDP-glucuronate. UDP-glucose + H2O + 2 NAD+ <=> UDP-glucuronate + 2 NADH + 2 H+ (R00286, EC 1.1.1.22). Catalysed by UDPglucose 6-dehydrogenase: tuaD (MSR1_26860), algD (MSR1_39100).
* 8-Amino-7-(carboxyamino)nonanoate => Dethiobiotin. 8-Amino-7-(carboxyamino)nonanoate + ATP <=> Dethiobiotin + ADP + Orthophosphate (R12934, EC 6.3.3.3). Catalysed by dethiobiotin synthetase: bioD.
* Siroheme => 12,18-Didecarboxysiroheme. Siroheme <=> 12,18-Didecarboxysiroheme + 2 CO2 (R12000, EC 4.1.1.111). Catalysed by siroheme decarboxylase: MSR1_08450, MSR1_08460, MSR1_08470, MSR1_08480.
* Chorismate => 4-Amino-4-deoxychorismate. Chorismate + L-Glutamine <=> 4-Amino-4-deoxychorismate + L-Glutamate (R01716, EC 2.6.1.85). Catalysed by para-aminobenzoate synthetase component I: pabB (MSR1_24760).
* Phylloquinone => Phylloquinol. Phylloquinone + NADH + H+ <=> Phylloquinol + NAD+ (R03816, EC 1.6.5.2). Catalysed by NAD(P)H dehydrogenase (quinone): pnpB (MSR1_04810).
* Heme => Heme O. Heme + H2O + trans,trans-Farnesyl diphosphate <=> Heme O + Diphosphate (R07411, EC 2.5.1.141). Catalysed by heme o synthase: ctaB (MSR1_24540).
* Heme O => Heme A. Heme O + H2O + 2 Acceptor <=> Heme A + 2 Reduced acceptor (R07412, EC 1.17.99.9). Catalysed by heme a synthase: ctaA (MSR1_36470).
* GTP => 7,8-Dihydroneopterin 3'-triphosphate. GTP + H2O <=> 7,8-Dihydroneopterin 3'-triphosphate + Formate (R00424, EC 3.5.4.16). Catalysed by GTP cyclohydrolase IA: folE_1 (MSR1_32680), folE_2 (MSR1_35840).
* 7,8-Dihydroneopterin 3'-triphosphate => 6-Pyruvoyltetrahydropterin. 7,8-Dihydroneopterin 3'-triphosphate <=> 6-Pyruvoyltetrahydropterin + Triphosphate (R04286, EC 4.2.3.12). Catalysed by 6-pyruvoyltetrahydropterin/6-carboxytetrahydropterin synthase: MSR1_24970.
* 4-Methyl-5-(2-phosphooxyethyl)thiazole + 4-Amino-5-hydroxymethyl-2-methylpyrimidine diphosphate => Thiamin monophosphate. 4-Amino-5-hydroxymethyl-2-methylpyrimidine diphosphate + 4-Methyl-5-(2-phosphooxyethyl)thiazole <=> Diphosphate + Thiamin monophosphate (R03223, EC 2.5.1.3). Catalysed by thiamine-phosphate pyrophosphorylase: thiE, MSR1_31890.
* Menaquinone => Menaquinol. Menaquinone + H+ + NADH <=> Menaquinol + NAD+ (R02964, EC 1.6.5.2). Catalysed by NAD(P)H dehydrogenase (quinone): pnpB.
* NAD+ => NADP+. ATP + NAD+ <=> ADP + NADP+ (R00104, EC 2.7.1.23). Catalysed by NAD+ kinase: ppnK (MSR1_30790).
* Tetrahydrofolate <=> THF-L-glutamate. ATP + Tetrahydrofolate + L-Glutamate <=> ADP + Orthophosphate + THF-L-glutamate (R00942, EC 6.3.2.17). Catalysed by dihydrofolate synthase / folylpolyglutamate synthase: fgs.
* UDP-glucuronate <=> UDP-D-galacturonate (R01385, EC 5.1.3.6). Catalysed by UDP-glucuronate 4-epimerase: MSR1_14850.
* 4-Amino-5-hydroxymethyl-2-methylpyrimidine => 4-Amino-2-methyl-5-(phosphooxymethyl)pyrimidine. ATP + 4-Amino-5-hydroxymethyl-2-methylpyrimidine <=> ADP + 4-Amino-2-methyl-5-(phosphooxymethyl)pyrimidine (R03471, EC 2.7.1.49). Catalysed by hydroxymethylpyrimidine/phosphomethylpyrimidine kinase: thiD.
* Enzyme N6-(dihydrolipoyl)lysine <=> Enzyme N6-(lipoyl)lysine. Enzyme N6-(dihydrolipoyl)lysine + NAD+ <=> Enzyme N6-(lipoyl)lysine + NADH + H+ (R07618, EC 1.8.1.4). Catalysed by dihydrolipoyl dehydrogenase: lpd (MSR1_12880), lpd3 (MSR1_27340).
* Pyridoxal <=> Pyridoxal phosphate. ATP + Pyridoxal <=> ADP + Pyridoxal phosphate (R00174, EC 2.7.1.35). Catalysed by pyridoxine kinase: pdxY (MSR1_22190).
* L-Methionine => S-Adenosyl-L-methionine. Orthophosphate + Diphosphate + S-Adenosyl-L-methionine <=> ATP + L-Methionine + H2O (R00177, EC 2.5.1.6). Catalysed by S-adenosylmethionine synthetase: metK (MSR1_28590).
* Nicotinamide => Nicotinate. Nicotinamide + H2O <=> Nicotinate + Ammonia (R01268, EC 3.5.1.19). Catalysed by nicotinamidase/pyrazinamidase: MSR1_11250.
* Nicotinate => Nicotinate D-ribonucleotide. Nicotinate D-ribonucleotide + Diphosphate + ADP + Orthophosphate <=> Nicotinate + 5-Phospho-alpha-D-ribose 1-diphosphate + ATP + H2O + H+ (R01724, EC 6.3.4.21). Catalysed by nicotinate phosphoribosyltransferase: pncB (MSR1_11230).
* Cob(I)alamin => Cobamide coenzyme. ATP + Cob(I)alamin <=> Triphosphate + Cobamide coenzyme (R01492, EC 2.5.1.17). Catalysed by cob(I)alamin adenosyltransferase: yvqK; cob(I)alamin adenosyltransferase: cobO.
* Pyridoxine <=> Pyridoxine phosphate. ATP + Pyridoxine <=> ADP + Pyridoxine phosphate (R01909, EC 2.7.1.35). Catalysed by pyridoxine kinase: pdxY.
* L-Cysteine => [Enzyme]-S-sulfanylcysteine. [Enzyme]-cysteine + L-Cysteine <=> [Enzyme]-S-sulfanylcysteine + L-Alanine (R07460, EC 2.8.1.7). Catalysed by cysteine desulfurase: nifS (MSR1_08540), iscS (MSR1_08550).
* Reduced FMN => Dimethylbenzimidazole. Reduced FMN + Oxygen <=> Dimethylbenzimidazole + D-Erythrose 4-phosphate + H2O (R09083, EC 1.13.11.79). Catalysed by 5,6-dimethylbenzimidazole synthase: bluB (MSR1_20970).
* THF-polyglutamate <=> THF-polyglutamate. ATP + THF-polyglutamate(n) + L-Glutamate <=> ADP + Orthophosphate + THF-polyglutamate(n+1) (R04241, EC 6.3.2.17). Catalysed by dihydrofolate synthase / folylpolyglutamate synthase: fgs.

## Other genes on the map
* sulD (MSR1_17520): Bifunctional folate synthesis protein [K00950; EC 2.7.6.3]
* MSR1_23340: SCP-2 sterol transfer family protein [K24843]

## Modules complete in this genome
* Adenine ribonucleotide biosynthesis, IMP => ADP,ATP (M00049)
* Pyrimidine ribonucleotide biosynthesis, UMP => UDP/UTP,CDP/CTP (M00052)
* NAD biosynthesis, aspartate => quinolinate => NAD (M00115)
* Glutathione biosynthesis, glutamate => glutathione (M00118)
* Coenzyme A biosynthesis, pantothenate => CoA (M00120)
* Heme biosynthesis, plants and bacteria, glutamate => heme (M00121)
* Cobalamin biosynthesis, cobyrinate a,c-diamide => cobalamin (M00122)
* Biotin biosynthesis, pimeloyl-ACP/CoA => biotin (M00123)
* Pimeloyl-ACP biosynthesis, BioC-BioH pathway, malonyl-ACP => pimeloyl-ACP (M00572)
* Lipoic acid biosynthesis, plants and bacteria, octanoyl-ACP => dihydrolipoyl-E2/H (M00881)
* Molybdenum cofactor biosynthesis, GTP => molybdenum cofactor (M00880)
